L-histidine degradation III in an organism or community that the file does not name
Subsystem of B_producta (DriesClose/Validation-PaRMMoSaHN), a genome-scale metabolic model of an organism or community that the file does not name. It holds 7 reactions and 12 genes.

reaction | equation | compartment | EC | gene rule | PMID
L-histidine ammonia-lyase (urocanate-forming) | L-Histidine => NH3 + Urocanate | cytosol | 4.3.1.3 | OCPOBL_01410 or OCPOBL_11420 or OCPOBL_11455 or OCPOBL_11550 or OCPOBL_14640 or OCPOBL_25810 | -
4,5-Dihydro-4-oxo-5-imidazolepropanoate hydro-lyase | H2O + Urocanate => H+ + 4-Imidazolone-5-propanoate | cytosol | 4.2.1.49 | OCPOBL_01395 or OCPOBL_11375 or OCPOBL_11525 | -
4-imidazolone-5-propanoate amidohydrolase | H2O + H+ + 4-Imidazolone-5-propanoate => N-Formimino-L-glutamate | cytosol | 3.5.2.7 | OCPOBL_11370 | -
5-Formiminotetrahydrofolate:L-glutamate N-formiminotransferase | L-Glutamate + 5-Formiminotetrahydrofolate <=> Tetrahydrofolate + N-Formimino-L-glutamate | cytosol | 2.1.2.5, 2.1.2.6 | OCPOBL_11365 | -
5-Formyltetrahydrofolate:L-glutamate N-formiminotransferase | H+ + Tetrahydrofolate + N-Formyl-L-glutamate => L-Glutamate + 5-Formyltetrahydrofolate | cytosol | 2.1.2.5, 2.1.2.6 | OCPOBL_11365 | -
5-Formiminotetrahydrofolate ammonia-lyase (cyclizing) | 2 H+ + 5-Formiminotetrahydrofolate => NH3 + 5-10-Methenyltetrahydrofolate | cytosol | 4.3.1.4 | OCPOBL_11365 | -
5,10-Methenyltetrahydrofolate 5-hydrolase(decyclizing) | H2O + 5-10-Methenyltetrahydrofolate <=> H+ + 10-Formyltetrahydrofolate | cytosol | 3.5.4.9 | OCPOBL_05590 | -

Genes: OCPOBL_01410, OCPOBL_11420, OCPOBL_11455, OCPOBL_11550, OCPOBL_14640, OCPOBL_25810, OCPOBL_05590, OCPOBL_11365, OCPOBL_11370, OCPOBL_01395, OCPOBL_11375, OCPOBL_11525